# Cardiolipin Biosynthesis CL(16:0/18:1(9Z)/20:5(5Z,8Z,11Z,14Z,17Z)/18:2(9Z,12Z)) (SMP0206298)

Organism: Homo sapiens
Category: Metabolite Pathway / Metabolic

## Description
Cardiolipin (CL) is an important component of the inner mitochondrial membrane where it constitutes about 20% of the total lipid composition. It is essential for the optimal function of numerous enzymes that are involved in mitochondrial energy metabolism (Wikipedia). Cardiolipin biosynthesis occurs mainly in the mitochondria, but there also exists an alternative synthesis route for CDP-diacylglycerol that takes place in the endoplasmic reticulum. This second route may supplement this pathway. All membrane-localized enzymes are coloured dark green in the image. First, dihydroxyacetone phosphate (or glycerone phosphate) from glycolysis is used by the cytosolic enzyme glycerol-3-phosphate dehydrogenase [NAD(+)] to synthesize sn-glycerol 3-phosphate. Second, the mitochondrial outer membrane enzyme glycerol-3-phosphate acyltransferase esterifies an acyl-group to the sn-1 position of sn-glycerol 3-phosphate to form 1-acyl-sn-glycerol 3-phosphate (lysophosphatidic acid or LPA). Third, the enzyme 1-acyl-sn-glycerol-3-phosphate acyltransferase converts LPA into phosphatidic acid (PA or 1,2-diacyl-sn-glycerol 3-phosphate) by esterifying an acyl-group to the sn-2 position of the glycerol backbone. PA is then transferred to the inner mitochondrial membrane to continue cardiolipin synthesis. Fourth, magnesium-dependent phosphatidate cytidylyltransferase catalyzes the conversion of PA into CDP-diacylglycerol. Fifth, CDP-diacylglycerol--glycerol-3-phosphate 3-phosphatidyltransferase synthesizes phosphatidylglycerophosphate (PGP). Sixth, phosphatidylglycerophosphatase and protein-tyrosine phosphatase dephosphorylates PGP to form phosphatidylglycerol (PG). Last, cardiolipin synthase catalyzes the synthesis of cardiolipin by transferring a phosphatidyl group from a second CDP-diacylglycerol to PG. It requires a divalent metal cation cofactor.

## Reactions among these elements
1. Dihydroxyacetone phosphate + NADH => Glycerol 3-phosphate + NAD; catalysed by Glycerol-3-phosphate dehydrogenase [NAD(+)], cytoplasmic (GPD1)
2. LysoPA(16:0/0:0) + Oleoyl-CoA => PA(16:0/18:1(9Z)) + Coenzyme A; catalysed by 1-Acyl-sn-glycerol-3-phosphate acyltransferase epsilon (AGPAT5)
3. Cytidine triphosphate + PA(16:0/18:1(9Z)) => Pyrophosphate + CDP-DG(16:0/18:1(9Z)); catalysed by Phosphatidate cytidylyltransferase 2 (CDS2)
4. CDP-DG(16:0/18:1(9Z)) + Glycerol 3-phosphate => PGP(16:0/18:1(9Z)) + Cytidine monophosphate; catalysed by CDP-diacylglycerol--glycerol-3-phosphate 3-phosphatidyltransferase, mitochondrial (PGS1)

## Proteins
Glycerol-3-phosphate dehydrogenase [NAD(+)], cytoplasmic (GPD1, P21695); 1-Acyl-sn-glycerol-3-phosphate acyltransferase epsilon (AGPAT5, Q9NUQ2); Phosphatidate cytidylyltransferase 2 (CDS2, O95674); CDP-diacylglycerol--glycerol-3-phosphate 3-phosphatidyltransferase, mitochondrial (PGS1, Q32NB8); Phosphatidylglycerophosphatase and protein-tyrosine phosphatase 1 (PTPMT1, Q8WUK0); Cardiolipin synthase (CRLS1, Q9UJA2); Glycerol-3-phosphate acyltransferase

## Genes in the diagram
GPAM

## Metabolites
CDP-DG(16:0/18:1(9Z)); Coenzyme A; Cytidine monophosphate; Cytidine triphosphate; Dihydroxyacetone phosphate; Glycerol 3-phosphate; Hydrogen Ion; LysoPA(16:0/0:0); NAD; NADH; Oleoyl-CoA; PA(16:0/18:1(9Z)); PG(16:0/16:0); PGP(16:0/18:1(9Z)); Phosphate; Pyrophosphate; Water

## References
PMID 16678169, PMID 21173190, PMID 22409430, PMID 16460752, PMID 24549054, PMID 7772607, PMID 14702039, PMID 17974005